One subsystem of scoGEM, a genome-scale metabolic model of Streptomyces coelicolor A3(2): 4 reactions and 3 genes.
The model file names no subsystems; reactions are grouped by the subsystem or pathway that their identifiers have in BiGG, VMH, KEGG or MetaCyc, so a group may be only a fragment of its pathway.

1. heptose 1-phosphate adenyltransferase, EC 2.7.7.70
   ATP + D-glycero-beta-D-manno-heptose1-phosphate + H+ => ADP-D-glycero-beta-D-manno-heptose + Diphosphate  (cytoplasm)
   Genes: SCO6187

2. D-sedoheptulose 7-phosphate isomerase, EC 5.3.1.28
   Sedoheptulose 7-phosphate => D-ALPHABETA-D-HEPTOSE-7-PHOSPHATE  (cytoplasm)
   Genes: SCO6186

3. UDP-glucuronate dehydrogenase, EC 1.1.1.305
   NAD+ + UDP-D-glucuronate => CO2 + NADH + UDP-beta-L-threo-pentapyranos-4-ulose  (cytoplasm)
   Genes: SCO0499

4. UDP-4-amino-4-deoxy-L-arabinose formyltransferase, EC 2.1.2.13
   10-Formyltetrahydrofolate + UDP-4-amino-4-deoxy-beta-L-arabinopyranose => H+ + 5,6,7,8-Tetrahydrofolate + UDP-4-deoxy-4-formamido-beta-L-arabinopyranose  (cytoplasm)
   Genes: SCO0499

Subsystem: Lipopolysaccharide Biosynthesis / Recycling